One subsystem of tarmodelcandida_based on seq (hongzhonglu/AlphaGEM), a genome-scale metabolic model of an organism or community that the file does not name: 12 reactions and 7 genes.

1. 3-isopropylmalate 3-methyltransferase, EC 2.1.1.145
   (2R,3S)-3-isopropylmalate + S-adenosyl-L-methionine → 3-hydroxy-2-isopropyl-4-methoxy-4-oxobutanoate + S-adenosyl-L-homocysteine  (cytosol)
   Genes: A0A1D8PDM3
   Evidence: PMID 15147181

2. 3-methyl-2-oxobutanoate decarboxylase, EC 4.1.1.-, 4.1.1.1, 4.1.1.43, 4.1.1.74
   3-methyl-2-oxobutanoate + H+ → carbon dioxide + isobutyraldehyde  (cytosol)
   Genes: P83779
   Evidence: PMID 12902239
   MetaNetX MNXR94922

3. aldehyde dehydrogenase (isobutyl alcohol, NAD), EC 1.1.1.-, 1.1.1.1, 1.1.1.284
   H+ + isobutyraldehyde + NADH → isobutanol + NAD  (cytosol)
   Genes: A0A1D8PU61 or O94038
   Evidence: PMID 12702265
   MetaNetX MNXR95718

4. aldehyde dehydrogenase (isobutyl alcohol, NADP), EC 1.1.1.2
   H+ + isobutyraldehyde + NADPH → isobutanol + NADP(+)  (cytosol)
   Genes: Q5AC33
   Evidence: PMID 11742541, 12423374
   MetaNetX MNXR95719

5. 3-methyl-2-oxopentanoate decarboxylase, EC 4.1.1.-, 4.1.1.1, 4.1.1.43, 4.1.1.74
   (S)-3-methyl-2-oxopentanoate + H+ → 2-methylbutanal + carbon dioxide  (cytosol)
   Genes: P83779
   Evidence: PMID 12902239
   KEGG R03894; MetaNetX MNXR94925

6. aldehyde dehydrogenase (2-methylbutanol, NAD), EC 1.1.1.-, 1.1.1.1, 1.1.1.284
   2-methylbutanal + H+ + NADH → 2-methylbutanol + NAD  (cytosol)
   Genes: A0A1D8PU61 or O94038
   Evidence: PMID 12702265
   MetaNetX MNXR95716

7. aldehyde dehydrogenase (2-methylbutanol, NADP), EC 1.1.1.-, 1.1.1.2
   2-methylbutanal + H+ + NADPH → 2-methylbutanol + NADP(+)  (cytosol)
   Genes: Q5ADT3 or Q5AC33
   Evidence: PMID 12210903, 12423374
   MetaNetX MNXR95717

8. aldehyde dehydrogenase (isoamyl alcohol, NAD), EC 1.1.1.-, 1.1.1.1, 1.1.1.284
   3-methylbutanal + H+ + NADH → isoamylol + NAD  (cytosol)
   Genes: A0A1D8PU61 or O94038
   Evidence: PMID 12702265
   KEGG R05685; MetaNetX MNXR138038
   Note: MetaNetX ID curated (PR #220)

9. aldehyde dehydrogenase (isoamyl alcohol, NADP), EC 1.1.1.2
   3-methylbutanal + H+ + NADPH → isoamylol + NADP(+)  (cytosol)
   Genes: Q5AC33
   Evidence: PMID 11742541, 12423374
   KEGG R05686; MetaNetX MNXR138039
   Note: MetaNetX ID curated (PR #220)

10. ethyl acetate-hydrolyzing esterase, EC 3.1.-.-
   ethyl acetate + H2O → acetate + ethanol + H+  (cytosol)
   Genes: A0A1D8PUB6
   Evidence: PMID 10855721
   MetaNetX MNXR121010

11. isoamyl acetate-hydrolyzing esterase, EC 3.1.-.-
   H2O + isoamyl acetate → acetate + H+ + isoamylol  (cytosol)
   Genes: A0A1D8PUB6
   Evidence: PMID 10855721
   MetaNetX MNXR95262

12. isobutyl acetate-hydrolyzing esterase, EC 3.1.-.-
   H2O + isobutyl acetate → acetate + H+ + isobutanol  (cytosol)
   Genes: A0A1D8PUB6
   Evidence: PMID 10855721
   MetaNetX MNXR95263

Subsystem: Complex alcohol metabolism